Generated by homology with MetaCyc database (JunGeng/Microbiota-D3), a genome-scale metabolic model of an organism or community that the file does not name: subsystems with one or two reactions (part 1 of 3)

hydrogen sulfide biosynthesis II (mammalian)
1. L-cysteine desulfhydrase;L-cysteine desulfidase, EC 4.4.1.1, 4.4.1.28
   L-cysteine + H2O -> ammonium + hydrogen sulfide + pyruvate  (system)
   Genes: WP_011373867.1

ethanol degradation IV
1. ethanol peroxidase, EC 1.11.1.6
   ethanol + hydrogen peroxide -> acetaldehyde + 2 H2O  (system)
   Genes: WP_056948631.1

pyruvate fermentation to lactate
1. L-lactate dehydrogenase, EC 1.1.1.27
   (S)-lactate + NAD+ <-> NADH + H+ + pyruvate  (system)
   Genes: WP_011375299.1 or WP_056948890.1

CMP-legionaminate biosynthesis I
1. glutamine:fructose-6-phosphate amidotransferase;D-glucosamine-6-phosphate synthase;glutaminemdashfructose-6-phosphate transaminase;glucosamine:fructose-6-phosphate aminotransferase;L-glutaminemdashD-fructose-6-phosphate aminotransferase;glucosamine-fructose-6-phosphate aminotransferase, EC 2.6.1.16
   beta-D-fructofuranose 6-phosphate + L-glutamine <-> D-Glucosamine phosphate + L-glutamate  (system)
   Genes: WP_011375050.1
2. phosphoglucosamine mutase, EC 5.4.2.10
   D-Glucosamine phosphate <-> alpha-D-glucosamine 1-phosphate  (system)
   Genes: WP_016265419.1

UDP-N-acetyl-D-galactosamine biosynthesis III
1. phosphohexose isomerase;phosphoglucose isomerase;glucose-6-phosphate isomerase;Glucose-6-phosphate isomerase;glucose 6-phosphate isomerase, EC 5.3.1.9
   D-glucose-6-phosphate <-> beta-D-fructofuranose 6-phosphate  (system)
   Genes: WP_056948732.1
2. glutamine:fructose-6-phosphate amidotransferase;D-glucosamine-6-phosphate synthase;glutaminemdashfructose-6-phosphate transaminase;glucosamine:fructose-6-phosphate aminotransferase;L-glutaminemdashD-fructose-6-phosphate aminotransferase;glucosamine-fructose-6-phosphate aminotransferase, EC 2.6.1.16
   beta-D-fructofuranose 6-phosphate + L-glutamine <-> D-Glucosamine phosphate + L-glutamate  (system)
   Genes: WP_011375050.1

methylerythritol phosphate pathway I
1. isopentenyl-diphosphate Delta-isomerase;isopentenyl-diphosphate delta-isomerase;isopentenyl diphosphate isomerase;isopentenyl pyrophosphate isomerase;IPP isomerase, EC 5.3.3.2
   isopentenyl diphosphate <-> dimethylallyl diphosphate  (system)
   Genes: WP_076631866.1
2. 4-(cytidine 5'-diphospho)-2-C-methyl-D-erythritol kinase;4-diphosphocytidyl-2-C-methyl-D-erythritol kinase, EC 2.7.1.148
   4-(cytidine 5'-diphospho)-2-C-methyl-D-erythritol + ATP -> 2-phospho-4-(cytidine 5'-diphospho)-2-C-methyl-D-erythritol + ADP + H+  (system)
   Genes: WP_016265643.1

methylerythritol phosphate pathway II
1. isopentenyl-diphosphate Delta-isomerase;isopentenyl-diphosphate delta-isomerase;isopentenyl diphosphate isomerase;isopentenyl pyrophosphate isomerase;IPP isomerase, EC 5.3.3.2
   isopentenyl diphosphate <-> dimethylallyl diphosphate  (system)
   Genes: WP_076631866.1
2. 4-(cytidine 5'-diphospho)-2-C-methyl-D-erythritol kinase;4-diphosphocytidyl-2-C-methyl-D-erythritol kinase, EC 2.7.1.148
   4-(cytidine 5'-diphospho)-2-C-methyl-D-erythritol + ATP -> 2-phospho-4-(cytidine 5'-diphospho)-2-C-methyl-D-erythritol + ADP + H+  (system)
   Genes: WP_016265643.1

mono-trans, poly-cis decaprenyl phosphate biosynthesis
1. isopentenyl-diphosphate Delta-isomerase;isopentenyl-diphosphate delta-isomerase;isopentenyl diphosphate isomerase;isopentenyl pyrophosphate isomerase;IPP isomerase, EC 5.3.3.2
   isopentenyl diphosphate <-> dimethylallyl diphosphate  (system)
   Genes: WP_076631866.1
2. geranyl pyrophosphate synthase;dimethylallyltransferase;geranylpyrophosphate synthase;geranyl diphosphate synthase;dimethylallyltranstransferase, EC 2.5.1.1
   dimethylallyl diphosphate + isopentenyl diphosphate -> geranyl diphosphate + diphosphate  (system)
   Genes: WP_056948325.1

adenosine nucleotides degradation II
1. adenosine deaminase, EC 3.5.4.4
   adenosine + H+ + H2O -> ammonium + inosine  (system)
   Genes: WP_076632315.1
2. inosine phosphorylase, EC 2.4.2.1
   inosine + phosphate <-> hypoxanthine + alpha-D-ribose-1-phosphate  (system)
   Genes: WP_011374503.1
   Evidence: PMID 11337031

inosine 5'-phosphate degradation
1. IMP dehydrogenase;inosine-5'-monophosphate dehydrogenase;inosine 5'-monophosphate dehydrogenase, EC 1.1.1.205
   IMP + NAD+ + H2O <-> NADH + H+ + XMP  (system)
   Genes: WP_076631972.1

bacimethrin and bacimethrin pyrophosphate biosynthesis
1. bacimethrin diphosphokinase
   ATP + bacimethrin -> AMP + bacimethrin pyrophosphate + H+  (system)
   Genes: WP_056947215.1
   Evidence: PMID 24654570

[2Fe-2S] iron-sulfur cluster biosynthesis
1. cysteine desulfurase;L-cysteine desulfurase, EC 2.8.1.7
   L-cysteine + -Cys- -> L-alanine + 3-disulfanylalanine residue  (system)
   Genes: WP_076631887.1 or WP_076632402.1

ferrichrome A biosynthesis
1. hydroxymethylglutaryl CoA synthase;hydroxymethylglutaryl-CoA synthase;hydroxymethyl glutaryl-CoA synthase, EC 2.3.3.10
   acetoacetyl-CoA + acetyl-CoA + H2O <-> (S)-3-hydroxy-3-methylglutaryl-CoA + CoA + H+  (system)
   Genes: WP_056936432.1

ketogenesis
1. acetyl-CoA C-acetyltransferase;acetoacetyl-CoA thiolase;acetyl-CoA acetyltransferase;acetoacetyl-CoA beta-ketothiolase, EC 2.3.1.9
   2 acetyl-CoA <-> acetoacetyl-CoA + CoA  (system)
   Genes: WP_089535135.1
2. hydroxymethylglutaryl CoA synthase;hydroxymethylglutaryl-CoA synthase;hydroxymethyl glutaryl-CoA synthase, EC 2.3.3.10
   acetoacetyl-CoA + acetyl-CoA + H2O <-> (S)-3-hydroxy-3-methylglutaryl-CoA + CoA + H+  (system)
   Genes: WP_056936432.1

mevalonate degradation
1. hydroxymethylglutaryl-CoA reductase, EC 1.1.1.88
   CoA + (R)-mevalonate + 2 NAD+ <-> (S)-3-hydroxy-3-methylglutaryl-CoA + 2 NADH + 2 H+  (system)
   Genes: WP_089535134.1

tetrahydromethanopterin biosynthesis
1. 4-(beta-D-ribofuranosyl)-N-succinylaminobenzene 5'-phosphate lyase
   4-(beta-D-ribofuranosyl)-N-succinylaminobenzene 5'-phosphate -> 4-(beta-D-ribofuranosyl)aminobenzene-5'-phosphate + fumarate  (system)
   Genes: WP_016265578.1 or WP_076981375.1

3,8-divinyl-chlorophyllide a biosynthesis II (anaerobic)
1. coproporphyrinogen dehydrogenase;coproporphyrinogen III dehydrogenase, EC 1.3.98.3
   coproporphyrinogen III + 2 S-Adenosyl-L-methionine -> 2 CO2 + 2 5'-deoxyadenosine + 2 L-methionine + protoporphyrinogen IX  (system)
   Genes: WP_076632152.1

heme b biosynthesis II (anaerobic)
1. coproporphyrinogen dehydrogenase;coproporphyrinogen III dehydrogenase, EC 1.3.98.3
   coproporphyrinogen III + 2 S-Adenosyl-L-methionine -> 2 CO2 + 2 5'-deoxyadenosine + 2 L-methionine + protoporphyrinogen IX  (system)
   Genes: WP_076632152.1
2. protoporphyrin ferrochelatase;deferrochelatase, EC 4.99.1.1
   ferroheme b + 2 H+ <-> Fe2+ + protoporphyrin IX  (system)
   Genes: WP_011375512.1

6-hydroxymethyl-dihydropterin diphosphate biosynthesis I
1. GTP cyclohydrolase;GTP cyclohydrolase I, EC 3.5.4.16
   GTP + H2O -> 7,8-dihydroneopterin 3'-triphosphate + formate + H+  (system)
   Genes: WP_082267795.1
2. dihydroneopterin triphosphate pyrophosphohydrolase, EC 3.6.1.67
   7,8-dihydroneopterin 3'-triphosphate + H2O -> 7,8-dihydroneopterin 3'-phosphate + diphosphate + H+  (system)
   Genes: WP_076632429.1

guanine and guanosine salvage
1. guanosine phosphorylase, EC 2.4.2.15, 2.4.2.1
   guanosine + phosphate <-> guanine + alpha-D-ribose-1-phosphate  (system)
   Genes: WP_011374503.1
2. guanine phosphoribosyltransferase, EC 2.4.2.8
   guanine + 5-phospho-alpha-D-ribose 1-diphosphate -> GMP + diphosphate  (system)
   Genes: WP_016265611.1

guanine and guanosine salvage II
1. guanine phosphoribosyltransferase, EC 2.4.2.8
   guanine + 5-phospho-alpha-D-ribose 1-diphosphate -> GMP + diphosphate  (system)
   Genes: WP_016265611.1

6-hydroxymethyl-dihydropterin diphosphate biosynthesis IV (Plasmodium)
1. GTP cyclohydrolase;GTP cyclohydrolase I, EC 3.5.4.16
   GTP + H2O -> 7,8-dihydroneopterin 3'-triphosphate + formate + H+  (system)
   Genes: WP_082267795.1

drosopterin and aurodrosopterin biosynthesis
1. GTP cyclohydrolase;GTP cyclohydrolase I, EC 3.5.4.16
   GTP + H2O -> 7,8-dihydroneopterin 3'-triphosphate + formate + H+  (system)
   Genes: WP_082267795.1

erythro-tetrahydrobiopterin biosynthesis I
1. GTP cyclohydrolase;GTP cyclohydrolase I, EC 3.5.4.16
   GTP + H2O -> 7,8-dihydroneopterin 3'-triphosphate + formate + H+  (system)
   Genes: WP_082267795.1

erythro-tetrahydrobiopterin biosynthesis II
1. GTP cyclohydrolase;GTP cyclohydrolase I, EC 3.5.4.16
   GTP + H2O -> 7,8-dihydroneopterin 3'-triphosphate + formate + H+  (system)
   Genes: WP_082267795.1

preQ0 biosynthesis
1. GTP cyclohydrolase;GTP cyclohydrolase I, EC 3.5.4.16
   GTP + H2O -> 7,8-dihydroneopterin 3'-triphosphate + formate + H+  (system)
   Genes: WP_082267795.1

tetrahydromonapterin biosynthesis
1. GTP cyclohydrolase;GTP cyclohydrolase I, EC 3.5.4.16
   GTP + H2O -> 7,8-dihydroneopterin 3'-triphosphate + formate + H+  (system)
   Genes: WP_082267795.1

threo-tetrahydrobiopterin biosynthesis
1. GTP cyclohydrolase;GTP cyclohydrolase I, EC 3.5.4.16
   GTP + H2O -> 7,8-dihydroneopterin 3'-triphosphate + formate + H+  (system)
   Genes: WP_082267795.1

tRNA-uridine 2-thiolation (yeast mitochondria)
1. 5-carboxymethylaminomethyluridineuridine-[tRNA] synthase;5-carboxymethylaminomethyluridine-tRNA synthase
   an oxidized electron carrier + glycine + GTP + (-)CH2H4folate + H2O + a tRNA uridine34 -> DIHYDROFOLATE-GLU-N + A(H2) + GDP + 2 H+ + phosphate + 5-carbo-me-ami-me-ur-34-tRNALeu  (system)
   Genes: WP_076632512.1
2. cysteine desulfurase;L-cysteine:[protein cysteine] sulfurtransferase
   L-cysteine + -Cys- -> L-alanine + C15812  (system)
   Genes: WP_076631887.1 or WP_076632402.1

(3R)-linalool biosynthesis
1. geranyl pyrophosphate synthase;dimethylallyltransferase;geranylpyrophosphate synthase;geranyl diphosphate synthase;dimethylallyltranstransferase, EC 2.5.1.1
   dimethylallyl diphosphate + isopentenyl diphosphate -> geranyl diphosphate + diphosphate  (system)
   Genes: WP_056948325.1

(3S)-linalool biosynthesis
1. geranyl pyrophosphate synthase;dimethylallyltransferase;geranylpyrophosphate synthase;geranyl diphosphate synthase;dimethylallyltranstransferase, EC 2.5.1.1
   dimethylallyl diphosphate + isopentenyl diphosphate -> geranyl diphosphate + diphosphate  (system)
   Genes: WP_056948325.1

geranyl diphosphate biosynthesis
1. geranyl pyrophosphate synthase;dimethylallyltransferase;geranylpyrophosphate synthase;geranyl diphosphate synthase;dimethylallyltranstransferase, EC 2.5.1.1
   dimethylallyl diphosphate + isopentenyl diphosphate -> geranyl diphosphate + diphosphate  (system)
   Genes: WP_056948325.1

ipsdienol biosynthesis
1. geranyl pyrophosphate synthase;dimethylallyltransferase;geranylpyrophosphate synthase;geranyl diphosphate synthase;dimethylallyltranstransferase, EC 2.5.1.1
   dimethylallyl diphosphate + isopentenyl diphosphate -> geranyl diphosphate + diphosphate  (system)
   Genes: WP_056948325.1

linalool biosynthesis I
1. geranyl pyrophosphate synthase;dimethylallyltransferase;geranylpyrophosphate synthase;geranyl diphosphate synthase;dimethylallyltranstransferase, EC 2.5.1.1
   dimethylallyl diphosphate + isopentenyl diphosphate -> geranyl diphosphate + diphosphate  (system)
   Genes: WP_056948325.1

viridicatumtoxin biosynthesis
1. geranyl pyrophosphate synthase;dimethylallyltransferase;geranylpyrophosphate synthase;geranyl diphosphate synthase;dimethylallyltranstransferase, EC 2.5.1.1
   dimethylallyl diphosphate + isopentenyl diphosphate -> geranyl diphosphate + diphosphate  (system)
   Genes: WP_056948325.1

folate polyglutamylation
1. serine hydroxymethyltransferase;5,10-methylenetetrahydrofolate:glycine hydroxymethyltransferase, EC 2.1.2.1
   L-serine + H4PteGlun <-> glycine + (-)CH2H4folate + H2O  (system)
   Genes: WP_076981377.1
2. formate--tetrahydrofolate ligase;formate:tetrahydrofolate ligase;formyltetrahydrofolate synthetase;formate:tetrahydropteroylpolyglutamate ligase;formate-tetrahydrofolate ligase, EC 6.3.4.3
   ATP + formate + H4PteGlun <-> ADP + FORMYL-THF-GLU-N + phosphate  (system)
   Genes: WP_011374649.1

glycine betaine degradation I
1. serine hydroxymethyltransferase;5,10-methylenetetrahydrofolate:glycine hydroxymethyltransferase, EC 2.1.2.1
   L-serine + H4PteGlun <-> glycine + (-)CH2H4folate + H2O  (system)
   Genes: WP_076981377.1

glycine betaine degradation II (mammalian)
1. serine hydroxymethyltransferase;5,10-methylenetetrahydrofolate:glycine hydroxymethyltransferase, EC 2.1.2.1
   L-serine + H4PteGlun <-> glycine + (-)CH2H4folate + H2O  (system)
   Genes: WP_076981377.1

glycine biosynthesis I
1. serine hydroxymethyltransferase;5,10-methylenetetrahydrofolate:glycine hydroxymethyltransferase, EC 2.1.2.1
   L-serine + H4PteGlun <-> glycine + (-)CH2H4folate + H2O  (system)
   Genes: WP_076981377.1

photorespiration
1. serine hydroxymethyltransferase;5,10-methylenetetrahydrofolate:glycine hydroxymethyltransferase, EC 2.1.2.1
   L-serine + H4PteGlun <-> glycine + (-)CH2H4folate + H2O  (system)
   Genes: WP_076981377.1

glycerol degradation I
1. glycerol kinase, EC 2.7.1.30
   ATP + glycerol <-> ADP + sn-glycerol 3-phosphate + H+  (system)
   Genes: WP_035146559.1
2. glycerol-3-phosphate dehydrogenase, EC 1.1.5.3
   ETR-Quinones + sn-glycerol 3-phosphate -> glycerone phosphate + ETR-Quinols  (system)
   Genes: WP_056936390.1

CDP-diacylglycerol biosynthesis I
1. glycerol-3-phosphate dehydrogenase, EC 1.1.1.94
   glycerone phosphate + NADH-P-OR-NOP + H+ -> sn-glycerol 3-phosphate + NAD(P)+  (system)
   Genes: WP_076632193.1

CDP-diacylglycerol biosynthesis II
1. glycerol-3-phosphate dehydrogenase, EC 1.1.1.94
   glycerone phosphate + NADH-P-OR-NOP + H+ -> sn-glycerol 3-phosphate + NAD(P)+  (system)
   Genes: WP_076632193.1
2. 1-acylglycerol-3-phosphate acyltransferase;lysophosphatidate acyltransferase;acyl-[acp]:1-acyl-sn-glycerol-3-phosphate 2-O-acyltransferase;1-acyl-sn-gylcerol-3-phosphate acyl transferase, EC 2.3.1.51
   Acyl-[acyl-carrier protein] + ACYL-SN-GLYCEROL-3P -> Acyl carrier protein + 1-acyl-2-hexadecenoyl-sn-glycero-3-phosphate  (system)
   Genes: WP_011374965.1

glucosylglycerol biosynthesis
1. glycerol-3-phosphate dehydrogenase, EC 1.1.1.94
   glycerone phosphate + NADH-P-OR-NOP + H+ -> sn-glycerol 3-phosphate + NAD(P)+  (system)
   Genes: WP_076632193.1
2. phosphoglucomutase;alpha-phosphoglucomutase, EC 5.4.2.2
   alpha-D-glucopyranose 1-phosphate <-> D-glucose-6-phosphate  (system)
   Genes: WP_076632192.1

glutathione-peroxide redox reactions
1. glutathione reductase, EC 1.8.1.7
   NADPH + glutathione disulfide + H+ -> 2 glutathione + NADP+  (system)
   Genes: WP_076631918.1

beta-D-glucuronide and D-glucuronate degradation
1. D-glucuronate isomerase, EC 5.3.1.12
   aldehydo-D-glucuronate <-> (2S,3S,4S)-2,3,4,6-tetrahydroxy-5-oxohexanoate  (system)
   Genes: WP_076632328.1

N-acetylglucosamine degradation I
1. glucosamine 6-phosphate isomerase;glucosamine-6-phosphate deaminase, EC 3.5.99.6
   alpha-D-glucosamine 6-phosphate + H2O <-> ammonium + beta-D-fructofuranose 6-phosphate  (system)
   Genes: WP_011374126.1
2. N-acetylglucosamine-6-phosphate deacetylase, EC 3.5.1.25
   N-Acetyl-D-glucosamine 6-phosphate + H2O -> acetate + D-Glucosamine phosphate  (system)
   Genes: WP_011375281.1

chitin degradation I (archaea)
1. glucosamine 6-phosphate isomerase;glucosamine-6-phosphate deaminase, EC 3.5.99.6
   alpha-D-glucosamine 6-phosphate + H2O <-> ammonium + beta-D-fructofuranose 6-phosphate  (system)
   Genes: WP_011374126.1

chitin derivatives degradation
1. glucosamine 6-phosphate isomerase;glucosamine-6-phosphate deaminase, EC 3.5.99.6
   alpha-D-glucosamine 6-phosphate + H2O <-> ammonium + beta-D-fructofuranose 6-phosphate  (system)
   Genes: WP_011374126.1
2. N-acetylglucosamine-6-phosphate deacetylase, EC 3.5.1.25
   N-Acetyl-D-glucosamine 6-phosphate + H2O -> acetate + D-Glucosamine phosphate  (system)
   Genes: WP_011375281.1

phytate degradation I
1. inositol-1-phosphate monophosphatase;myo-inositol 1-phosphate monophosphatase;inositol-1(or 4)-monophosphatase;myo-inositol-1-phosphate monophosphatase;inositol-phosphate phosphatase, EC 3.1.3.25
   1D-myo-inositol 1-monophosphate + H2O -> myo-inositol + phosphate  (system)
   Genes: WP_011374780.1

GDP-glucose biosynthesis
1. glucokinase;alpha-D-glucopyranose 6-kinase;ATP:D-glucose 6-phosphotransferase;hexokinase, EC 2.7.1.1, 2.7.1.2
   ATP + D-Glucose -> ADP + D-glucose-6-phosphate + H+  (system)
   Genes: WP_011375335.1 or WP_016265395.1 or WP_076632452.1
2. phosphoglucomutase;alpha-phosphoglucomutase, EC 5.4.2.2
   alpha-D-glucopyranose 1-phosphate <-> D-glucose-6-phosphate  (system)
   Genes: WP_076632192.1

glucose and glucose-1-phosphate degradation
1. glucokinase;alpha-D-glucopyranose 6-kinase;ATP:D-glucose 6-phosphotransferase;hexokinase, EC 2.7.1.1, 2.7.1.2
   ATP + D-Glucose -> ADP + D-glucose-6-phosphate + H+  (system)
   Genes: WP_011375335.1 or WP_016265395.1 or WP_076632452.1
2. phosphoglucomutase;alpha-phosphoglucomutase, EC 5.4.2.2
   alpha-D-glucopyranose 1-phosphate <-> D-glucose-6-phosphate  (system)
   Genes: WP_076632192.1

glycogen degradation I
1. glucokinase;alpha-D-glucopyranose 6-kinase;ATP:D-glucose 6-phosphotransferase;hexokinase, EC 2.7.1.1, 2.7.1.2
   ATP + D-Glucose -> ADP + D-glucose-6-phosphate + H+  (system)
   Genes: WP_011375335.1 or WP_016265395.1 or WP_076632452.1
2. phosphoglucomutase;alpha-phosphoglucomutase, EC 5.4.2.2
   alpha-D-glucopyranose 1-phosphate <-> D-glucose-6-phosphate  (system)
   Genes: WP_076632192.1

trehalose degradation I (low osmolarity)
1. trehalose-6-phosphate hydrolase, EC 3.2.1.93
   alpha,alpha-trehalose 6-phosphate + H2O -> D-glucose-6-phosphate + D-Glucose  (system)
   Genes: WP_011374897.1 or WP_035146394.1
2. glucokinase;alpha-D-glucopyranose 6-kinase;ATP:D-glucose 6-phosphotransferase;hexokinase, EC 2.7.1.1, 2.7.1.2
   ATP + D-Glucose -> ADP + D-glucose-6-phosphate + H+  (system)
   Genes: WP_011375335.1 or WP_016265395.1 or WP_076632452.1

trehalose degradation II (cytosolic)
1. glucokinase;alpha-D-glucopyranose 6-kinase;ATP:D-glucose 6-phosphotransferase;hexokinase, EC 2.7.1.1, 2.7.1.2
   ATP + D-Glucose -> ADP + D-glucose-6-phosphate + H+  (system)
   Genes: WP_011375335.1 or WP_016265395.1 or WP_076632452.1

trehalose degradation IV
1. glucokinase;alpha-D-glucopyranose 6-kinase;ATP:D-glucose 6-phosphotransferase;hexokinase, EC 2.7.1.1, 2.7.1.2
   ATP + D-Glucose -> ADP + D-glucose-6-phosphate + H+  (system)
   Genes: WP_011375335.1 or WP_016265395.1 or WP_076632452.1

trehalose degradation V
1. glucokinase;alpha-D-glucopyranose 6-kinase;ATP:D-glucose 6-phosphotransferase;hexokinase, EC 2.7.1.1, 2.7.1.2
   ATP + D-Glucose -> ADP + D-glucose-6-phosphate + H+  (system)
   Genes: WP_011375335.1 or WP_016265395.1 or WP_076632452.1
2. phosphoglucomutase;alpha-phosphoglucomutase, EC 5.4.2.2
   alpha-D-glucopyranose 1-phosphate <-> D-glucose-6-phosphate  (system)
   Genes: WP_076632192.1

UDP-alpha-D-glucose biosynthesis I
1. UTP-glucose-1-phosphate uridylyltransferase;UTP--glucose-1-phosphate uridylyltransferase;UDP-glucose pyrophosphorylase;UTPmdashglucose-1-phosphate uridylyltransferase;UTP:glucose-1-phosphate uridylyltransferase;UDP-galactose/glucose pyrophosphorylase;UDP-D-glucose pyrophosphorylase, EC 2.7.7.64, 2.7.7.9
   alpha-D-glucopyranose 1-phosphate + H+ + UTP <-> UDP-alpha-D-glucose + diphosphate  (system)
   Genes: WP_016265524.1
   Evidence: PMID 16829585
2. phosphoglucomutase;alpha-phosphoglucomutase, EC 5.4.2.2
   alpha-D-glucopyranose 1-phosphate <-> D-glucose-6-phosphate  (system)
   Genes: WP_076632192.1

NAD/NADP-NADH/NADPH cytosolic interconversion (yeast)
1. glucose-6-phosphate dehydrogenase;glucose-6-phosphate 1-dehydrogenase;NADP+-dependent glucose-6-phosphate dehydrogenase, EC 1.1.1.49
   D-glucose-6-phosphate + NADP+ -> 6-phospho D-glucono-1,5-lactone + NADPH + H+  (system)
   Genes: WP_061827234.1

superpathway of glycolysis and the Entner-Doudoroff pathway
1. glucose-6-phosphate dehydrogenase;glucose-6-phosphate 1-dehydrogenase;NADP+-dependent glucose-6-phosphate dehydrogenase, EC 1.1.1.49
   D-glucose-6-phosphate + NADP+ -> 6-phospho D-glucono-1,5-lactone + NADPH + H+  (system)
   Genes: WP_061827234.1
2. 6-phosphogluconolactonase, EC 3.1.1.31
   6-phospho D-glucono-1,5-lactone + H2O -> D-gluconate 6-phosphate + H+  (system)
   Genes: WP_076632205.1

Escherichia coli serotype O86 O-antigen biosynthesis
1. undecaprenyl-phosphate N-acetylglucosaminyl 1-phosphate transferase;UDP-N-acetylglucosaminemdashundecaprenyl-phosphate N-acetylglucosaminephosphotransferase, EC 2.7.8.33
   di-trans,octa-cis-undecaprenyl phosphate + UDP-N-acetyl-alpha-D-glucosamine -> N-acetyl-alpha-D-glucosaminyldiphospho-ditrans,octacis-undecaprenol + UMP  (system)
   Genes: WP_056948881.1

Escherichia coli serotype O9a O-antigen biosynthesis
1. undecaprenyl-phosphate N-acetylglucosaminyl 1-phosphate transferase;UDP-N-acetylglucosaminemdashundecaprenyl-phosphate N-acetylglucosaminephosphotransferase, EC 2.7.8.33
   di-trans,octa-cis-undecaprenyl phosphate + UDP-N-acetyl-alpha-D-glucosamine -> N-acetyl-alpha-D-glucosaminyldiphospho-ditrans,octacis-undecaprenol + UMP  (system)
   Genes: WP_056948881.1

beta-D-galactosaminyl-(1rarr3)-N-acetyl-alpha-D-galactosamine biosynthesis
1. undecaprenyl-phosphate N-acetylglucosaminyl 1-phosphate transferase;UDP-N-acetylglucosaminemdashundecaprenyl-phosphate N-acetylglucosaminephosphotransferase, EC 2.7.8.33
   di-trans,octa-cis-undecaprenyl phosphate + UDP-N-acetyl-alpha-D-glucosamine -> N-acetyl-alpha-D-glucosaminyldiphospho-ditrans,octacis-undecaprenol + UMP  (system)
   Genes: WP_056948881.1

enterobacterial common antigen biosynthesis
1. undecaprenyl-phosphate N-acetylglucosaminyl 1-phosphate transferase;UDP-N-acetylglucosaminemdashundecaprenyl-phosphate N-acetylglucosaminephosphotransferase, EC 2.7.8.33
   di-trans,octa-cis-undecaprenyl phosphate + UDP-N-acetyl-alpha-D-glucosamine -> N-acetyl-alpha-D-glucosaminyldiphospho-ditrans,octacis-undecaprenol + UMP  (system)
   Genes: WP_056948881.1

2-O-alpha-mannosyl-D-glycerate degradation
1. glycerate 2-kinase, EC 2.7.1.165
   ATP + (R)-glycerate -> 2-phospho-D-glycerate + ADP + H+  (system)
   Genes: WP_056948350.1

D-galactarate degradation I
1. glycerate 2-kinase, EC 2.7.1.165
   ATP + (R)-glycerate -> 2-phospho-D-glycerate + ADP + H+  (system)
   Genes: WP_056948350.1

D-glucarate degradation I
1. glycerate 2-kinase, EC 2.7.1.165
   ATP + (R)-glycerate -> 2-phospho-D-glycerate + ADP + H+  (system)
   Genes: WP_056948350.1

glycolate and glyoxylate degradation I
1. glycerate 2-kinase, EC 2.7.1.165
   ATP + (R)-glycerate -> 2-phospho-D-glycerate + ADP + H+  (system)
   Genes: WP_056948350.1
2. tartronate semialdehyde reductase
   (R)-glycerate + NAD+ <-> NADH + H+ + tartronate semialdehyde  (system)
   Genes: WP_011374172.1

ribose phosphorylation
1. D-ribose pyranase, EC 5.4.99.62
   beta-D-ribopyranose <-> beta-D-ribofuranose  (system)
   Genes: WP_056948663.1
2. ribokinase, EC 2.7.1.15
   ATP + D-Ribose -> ADP + ribose-5-phosphate + H+  (system)
   Genes: WP_016264472.1

tetrahydrofolate salvage from 5,10-methenyltetrahydrofolate
1. methenyl tetrahydrofolate cyclohydrolase;methenyltetrahydrofolate cyclohydrolase;5,10-methenyltetrahydrofolate 5-hydrolase (decyclizing);5,10-methenyl-tetrahydropteroyl-[gamma-Glu] 5-hydrolase (decyclizing), EC 3.5.4.9
   5-10-METHENYL-THF-GLU-N + H2O <-> FORMYL-THF-GLU-N + H+  (system)
   Genes: WP_056948321.1
2. phosphoribosylglycinamide formyltransferase, EC 2.1.2.2
   N1-(5-phospho-beta-D-ribosyl)glycinamide + FORMYL-THF-GLU-N <-> N2-formyl-N1-(5-phospho-beta-D-ribosyl)glycinamide + H+ + H4PteGlun  (system)
   Genes: WP_076632162.1 or WP_076632164.1

D-galacturonate degradation I
1. D-galacturonate isomerase, EC 5.3.1.12
   aldehydo-D-galacturonate <-> D-tagaturonate  (system)
   Genes: WP_076632328.1
2. 2-keto-3-deoxygluconate kinase;2-dehydro-3-deoxygluconokinase;2-keto-3-deoxy-gluconate kinase;2-dehydro-3-deoxy-D-gluconate kinase;2-dehydro-3-deoxygluconate kinase, EC 2.7.1.178, 2.7.1.45
   2-dehydro-3-deoxy-D-gluconate + ATP -> 2-dehydro-3-deoxy-D-gluconate 6-phosphate + ADP + H+  (system)
   Genes: WP_076631977.1

pectin degradation II
1. D-galacturonate isomerase, EC 5.3.1.12
   aldehydo-D-galacturonate <-> D-tagaturonate  (system)
   Genes: WP_076632328.1

guanosine nucleotides degradation III
1. guanosine phosphorylase, EC 2.4.2.15, 2.4.2.1
   guanosine + phosphate <-> guanine + alpha-D-ribose-1-phosphate  (system)
   Genes: WP_011374503.1

D-galactose detoxification
1. galactokinase, EC 2.7.1.6
   alpha-D-galactopyranose + ATP <-> ADP + alpha-D-galactose 1-phosphate + H+  (system)
   Genes: WP_089535067.1
2. UDP-glucose 4-epimerase;UDP-galactose 4-epimerase;UDP-D-glucose/UDP-D-galactose 4-epimerase;UDP-glucose-4-epimerase, EC 5.1.3.2
   UDP-alpha-D-glucose <-> UDP-alpha-D-galactose  (system)
   Genes: WP_011374975.1 or WP_056948368.1

D-sorbitol degradation I
1. fructokinase;ATP:D-fructose 6-phosphotransferase;manno(fructo)kinase, EC 2.7.1.4
   ATP + beta-D-fructofuranose -> ADP + beta-D-fructofuranose 6-phosphate + H+  (system)
   Genes: WP_082267699.1

mannitol cycle
1. fructokinase;ATP:D-fructose 6-phosphotransferase;manno(fructo)kinase, EC 2.7.1.4
   ATP + beta-D-fructofuranose -> ADP + beta-D-fructofuranose 6-phosphate + H+  (system)
   Genes: WP_082267699.1

sucrose degradation VII (sucrose 3-dehydrogenase)
1. fructokinase;ATP:D-fructose 6-phosphotransferase;manno(fructo)kinase, EC 2.7.1.4
   ATP + beta-D-fructofuranose -> ADP + beta-D-fructofuranose 6-phosphate + H+  (system)
   Genes: WP_082267699.1

methyl phomopsenoate biosynthesis
1. farnesyl diphosphate synthase;omega,E,E-farnesyl diphosphate synthase;farnesyl pyrophosphate synthase, EC 2.5.1.10
   isopentenyl diphosphate + geranyl diphosphate -> (2E,6E)-farnesyl diphosphate + diphosphate  (system)
   Genes: WP_056948325.1
2. geranylgeranyl pyrophosphate synthase;geranylgeranyl diohosphate synthase;geranylgeranyl diphosphate synthase;omega,E,E,E-geranyl-geranyl diphosphate synthase;farnesyltranstransferase;fusicoccadiene synthase, EC 2.5.1.29
   isopentenyl diphosphate + (2E,6E)-farnesyl diphosphate -> geranylgeranyl diphosphate + diphosphate  (system)
   Genes: WP_056948325.1

methylglyoxal degradation III
1. methylglyoxal reductase
   methylglyoxal + NADPH + H+ -> acetol + NADP+  (system)
   Genes: WP_089535054.1

brassicicene C biosynthesis
1. geranylgeranyl pyrophosphate synthase;geranylgeranyl diohosphate synthase;geranylgeranyl diphosphate synthase;omega,E,E,E-geranyl-geranyl diphosphate synthase;farnesyltranstransferase;fusicoccadiene synthase, EC 2.5.1.29
   isopentenyl diphosphate + (2E,6E)-farnesyl diphosphate -> geranylgeranyl diphosphate + diphosphate  (system)
   Genes: WP_056948325.1

fusicoccin A biosynthesis
1. geranylgeranyl pyrophosphate synthase;geranylgeranyl diohosphate synthase;geranylgeranyl diphosphate synthase;omega,E,E,E-geranyl-geranyl diphosphate synthase;farnesyltranstransferase;fusicoccadiene synthase, EC 2.5.1.29
   isopentenyl diphosphate + (2E,6E)-farnesyl diphosphate -> geranylgeranyl diphosphate + diphosphate  (system)
   Genes: WP_056948325.1

geranylgeranyl diphosphate biosynthesis
1. geranylgeranyl pyrophosphate synthase;geranylgeranyl diohosphate synthase;geranylgeranyl diphosphate synthase;omega,E,E,E-geranyl-geranyl diphosphate synthase;farnesyltranstransferase;fusicoccadiene synthase, EC 2.5.1.29
   isopentenyl diphosphate + (2E,6E)-farnesyl diphosphate -> geranylgeranyl diphosphate + diphosphate  (system)
   Genes: WP_056948325.1

ophiobolin F biosynthesis
1. geranylgeranyl pyrophosphate synthase;geranylgeranyl diohosphate synthase;geranylgeranyl diphosphate synthase;omega,E,E,E-geranyl-geranyl diphosphate synthase;farnesyltranstransferase;fusicoccadiene synthase, EC 2.5.1.29
   isopentenyl diphosphate + (2E,6E)-farnesyl diphosphate -> geranylgeranyl diphosphate + diphosphate  (system)
   Genes: WP_056948325.1

paspaline biosynthesis
1. geranylgeranyl pyrophosphate synthase;geranylgeranyl diohosphate synthase;geranylgeranyl diphosphate synthase;omega,E,E,E-geranyl-geranyl diphosphate synthase;farnesyltranstransferase;fusicoccadiene synthase, EC 2.5.1.29
   isopentenyl diphosphate + (2E,6E)-farnesyl diphosphate -> geranylgeranyl diphosphate + diphosphate  (system)
   Genes: WP_056948325.1

plaunotol biosynthesis
1. geranylgeranyl pyrophosphate synthase;geranylgeranyl diohosphate synthase;geranylgeranyl diphosphate synthase;omega,E,E,E-geranyl-geranyl diphosphate synthase;farnesyltranstransferase;fusicoccadiene synthase, EC 2.5.1.29
   isopentenyl diphosphate + (2E,6E)-farnesyl diphosphate -> geranylgeranyl diphosphate + diphosphate  (system)
   Genes: WP_056948325.1

flavin biosynthesis II (archaea)
1. FAD synthetase;FMN adenylyltransferase, EC 2.7.7.2
   ATP + FMN + H+ -> FAD + diphosphate  (system)
   Genes: WP_056947984.1
2. 5-amino-6-(5-phospho-D-ribitylamino)uracil phosphatase, EC 3.1.3.104
   5-amino-6-(5-phospho-D-ribitylamino)uracil + H2O -> 5-amino-6-(D-ribitylamino)uracil + phosphate  (system)
   Genes: WP_011375040.1

flavin biosynthesis IV (mammalian)
1. riboflavin kinase, EC 2.7.1.26
   ATP + riboflavin -> ADP + FMN + H+  (system)
   Genes: WP_056947984.1
2. FAD synthetase;FMN adenylyltransferase, EC 2.7.7.2
   ATP + FMN + H+ -> FAD + diphosphate  (system)
   Genes: WP_056947984.1

guanosine nucleotides degradation I
1. xanthosine nucleosidase, EC 3.2.2.1
   H2O + xanthosine -> D-Ribose + xanthine  (system)
   Genes: WP_011374536.1 or WP_076632187.1

pyrimidine ribonucleosides salvage III
1. cytidine nucleosidase, EC 3.2.2.3
   cytidine + H2O -> cytosine + D-Ribose  (system)
   Genes: WP_076632354.1
2. cytosine deaminase, EC 3.5.4.1
   cytosine + H+ + H2O -> ammonium + uracil  (system)
   Genes: WP_076632376.1

L-alanine biosynthesis III
1. cysteine desulfurase;L-cysteine:[protein cysteine] sulfurtransferase
   L-cysteine + -Cys- -> L-alanine + C15812  (system)
   Genes: WP_076631887.1 or WP_076632402.1

molybdenum cofactor biosynthesis
1. cysteine desulfurase;L-cysteine:[protein cysteine] sulfurtransferase
   L-cysteine + -Cys- -> L-alanine + C15812  (system)
   Genes: WP_076631887.1 or WP_076632402.1

tRNA-uridine 2-thiolation (cytoplasmic)
1. cysteine desulfurase;L-cysteine:[protein cysteine] sulfurtransferase
   L-cysteine + -Cys- -> L-alanine + C15812  (system)
   Genes: WP_076631887.1 or WP_076632402.1

tRNA-uridine 2-thiolation (mammalian mitochondria)
1. cysteine desulfurase;L-cysteine:[protein cysteine] sulfurtransferase
   L-cysteine + -Cys- -> L-alanine + C15812  (system)
   Genes: WP_076631887.1 or WP_076632402.1

tRNA-uridine 2-thiolation (thermophilic bacteria)
1. cysteine desulfurase;L-cysteine:[protein cysteine] sulfurtransferase
   L-cysteine + -Cys- -> L-alanine + C15812  (system)
   Genes: WP_076631887.1 or WP_076632402.1

thiazole biosynthesis I (facultative anaerobic bacteria)
1. cysteine desulfurase;L-cysteine:[protein cysteine] sulfurtransferase
   L-cysteine + -Cys- -> L-alanine + C15812  (system)
   Genes: WP_076631887.1 or WP_076632402.1

thiazole biosynthesis II (aerobic bacteria)
1. cysteine desulfurase;L-cysteine:[protein cysteine] sulfurtransferase
   L-cysteine + -Cys- -> L-alanine + C15812  (system)
   Genes: WP_076631887.1 or WP_076632402.1
2. cysteine desulfurtrase
   Adenylated-ThiS-Proteins + A(H2) + C15812 -> AMP + an oxidized electron carrier + -Cys- + 2 H+ + C-terminal Gly-NH-CH(2)-C(O)SH residue  (system)
   Genes: WP_076632402.1

dTDP-3-acetamido-3,6-dideoxy-alpha-D-glucose biosynthesis
1. dTDP-glucose 4,6-dehydratase;dTDP-D-glucose 4,6-dehydratase;dTDP-glucose-4,6-dehydratase, EC 4.2.1.46
   dTDP-alpha-D-glucose -> dTDP-4-dehydro-6-deoxy-alpha-D-glucopyranose + H2O  (system)
   Genes: WP_089535138.1

dTDP-3-acetamido-alpha-D-fucose biosynthesis
1. dTDP-glucose 4,6-dehydratase;dTDP-D-glucose 4,6-dehydratase;dTDP-glucose-4,6-dehydratase, EC 4.2.1.46
   dTDP-alpha-D-glucose -> dTDP-4-dehydro-6-deoxy-alpha-D-glucopyranose + H2O  (system)
   Genes: WP_089535138.1

dTDP-4-O-demethyl-beta-L-noviose biosynthesis
1. dTDP-glucose 4,6-dehydratase;dTDP-D-glucose 4,6-dehydratase;dTDP-glucose-4,6-dehydratase, EC 4.2.1.46
   dTDP-alpha-D-glucose -> dTDP-4-dehydro-6-deoxy-alpha-D-glucopyranose + H2O  (system)
   Genes: WP_089535138.1

dTDP-6-deoxy-alpha-D-allose biosynthesis
1. dTDP-glucose 4,6-dehydratase;dTDP-D-glucose 4,6-dehydratase;dTDP-glucose-4,6-dehydratase, EC 4.2.1.46
   dTDP-alpha-D-glucose -> dTDP-4-dehydro-6-deoxy-alpha-D-glucopyranose + H2O  (system)
   Genes: WP_089535138.1

dTDP-D-beta-fucofuranose biosynthesis
1. dTDP-glucose 4,6-dehydratase;dTDP-D-glucose 4,6-dehydratase;dTDP-glucose-4,6-dehydratase, EC 4.2.1.46
   dTDP-alpha-D-glucose -> dTDP-4-dehydro-6-deoxy-alpha-D-glucopyranose + H2O  (system)
   Genes: WP_089535138.1

dTDP-D-desosamine biosynthesis
1. dTDP-glucose 4,6-dehydratase;dTDP-D-glucose 4,6-dehydratase;dTDP-glucose-4,6-dehydratase, EC 4.2.1.46
   dTDP-alpha-D-glucose -> dTDP-4-dehydro-6-deoxy-alpha-D-glucopyranose + H2O  (system)
   Genes: WP_089535138.1

dTDP-D-forosamine biosynthesis
1. dTDP-glucose 4,6-dehydratase;dTDP-D-glucose 4,6-dehydratase;dTDP-glucose-4,6-dehydratase, EC 4.2.1.46
   dTDP-alpha-D-glucose -> dTDP-4-dehydro-6-deoxy-alpha-D-glucopyranose + H2O  (system)
   Genes: WP_089535138.1

dTDP-D-olivose, dTDP-D-oliose and dTDP-D-mycarose biosynthesis
1. dTDP-glucose 4,6-dehydratase;dTDP-D-glucose 4,6-dehydratase;dTDP-glucose-4,6-dehydratase, EC 4.2.1.46
   dTDP-alpha-D-glucose -> dTDP-4-dehydro-6-deoxy-alpha-D-glucopyranose + H2O  (system)
   Genes: WP_089535138.1

dTDP-D-ravidosamine and dTDP-4-acetyl-D-ravidosamine biosynthesis
1. dTDP-glucose 4,6-dehydratase;dTDP-D-glucose 4,6-dehydratase;dTDP-glucose-4,6-dehydratase, EC 4.2.1.46
   dTDP-alpha-D-glucose -> dTDP-4-dehydro-6-deoxy-alpha-D-glucopyranose + H2O  (system)
   Genes: WP_089535138.1

dTDP-L-daunosamine biosynthesis
1. dTDP-glucose 4,6-dehydratase;dTDP-D-glucose 4,6-dehydratase;dTDP-glucose-4,6-dehydratase, EC 4.2.1.46
   dTDP-alpha-D-glucose -> dTDP-4-dehydro-6-deoxy-alpha-D-glucopyranose + H2O  (system)
   Genes: WP_089535138.1

dTDP-L-megosamine biosynthesis
1. dTDP-glucose 4,6-dehydratase;dTDP-D-glucose 4,6-dehydratase;dTDP-glucose-4,6-dehydratase, EC 4.2.1.46
   dTDP-alpha-D-glucose -> dTDP-4-dehydro-6-deoxy-alpha-D-glucopyranose + H2O  (system)
   Genes: WP_089535138.1

dTDP-L-mycarose biosynthesis
1. dTDP-glucose 4,6-dehydratase;dTDP-D-glucose 4,6-dehydratase;dTDP-glucose-4,6-dehydratase, EC 4.2.1.46
   dTDP-alpha-D-glucose -> dTDP-4-dehydro-6-deoxy-alpha-D-glucopyranose + H2O  (system)
   Genes: WP_089535138.1

dTDP-L-olivose biosynthesis
1. dTDP-glucose 4,6-dehydratase;dTDP-D-glucose 4,6-dehydratase;dTDP-glucose-4,6-dehydratase, EC 4.2.1.46
   dTDP-alpha-D-glucose -> dTDP-4-dehydro-6-deoxy-alpha-D-glucopyranose + H2O  (system)
   Genes: WP_089535138.1

dTDP-L-rhamnose biosynthesis
1. dTDP-glucose 4,6-dehydratase;dTDP-D-glucose 4,6-dehydratase;dTDP-glucose-4,6-dehydratase, EC 4.2.1.46
   dTDP-alpha-D-glucose -> dTDP-4-dehydro-6-deoxy-alpha-D-glucopyranose + H2O  (system)
   Genes: WP_089535138.1

dTDP-N-acetylthomosamine biosynthesis
1. dTDP-glucose 4,6-dehydratase;dTDP-D-glucose 4,6-dehydratase;dTDP-glucose-4,6-dehydratase, EC 4.2.1.46
   dTDP-alpha-D-glucose -> dTDP-4-dehydro-6-deoxy-alpha-D-glucopyranose + H2O  (system)
   Genes: WP_089535138.1

dTDP-N-acetylviosamine biosynthesis
1. dTDP-glucose 4,6-dehydratase;dTDP-D-glucose 4,6-dehydratase;dTDP-glucose-4,6-dehydratase, EC 4.2.1.46
   dTDP-alpha-D-glucose -> dTDP-4-dehydro-6-deoxy-alpha-D-glucopyranose + H2O  (system)
   Genes: WP_089535138.1

dTDP-alpha-D-mycaminose biosynthesis
1. dTDP-glucose 4,6-dehydratase;dTDP-D-glucose 4,6-dehydratase;dTDP-glucose-4,6-dehydratase, EC 4.2.1.46
   dTDP-alpha-D-glucose -> dTDP-4-dehydro-6-deoxy-alpha-D-glucopyranose + H2O  (system)
   Genes: WP_089535138.1

dTDP-beta-L-4-epi-vancosamine biosynthesis
1. dTDP-glucose 4,6-dehydratase;dTDP-D-glucose 4,6-dehydratase;dTDP-glucose-4,6-dehydratase, EC 4.2.1.46
   dTDP-alpha-D-glucose -> dTDP-4-dehydro-6-deoxy-alpha-D-glucopyranose + H2O  (system)
   Genes: WP_089535138.1

dTDP-beta-L-digitoxose biosynthesis
1. dTDP-glucose 4,6-dehydratase;dTDP-D-glucose 4,6-dehydratase;dTDP-glucose-4,6-dehydratase, EC 4.2.1.46
   dTDP-alpha-D-glucose -> dTDP-4-dehydro-6-deoxy-alpha-D-glucopyranose + H2O  (system)
   Genes: WP_089535138.1

pyruvate fermentation to acetoin III
1. pyruvate decarboxylase;acetoin synthesis
   acetaldehyde + H+ + pyruvate -> ACTN + CO2  (system)
   Genes: WP_011375511.1 or WP_076632370.1
   Evidence: PMID 8424670

phosphatidate metabolism, as a signaling molecule
1. diacylglycerol kinase, EC 2.7.1.107
   ATP + 1,2-Diacyl-sn-glycerol -> ADP + 1-acyl-2-hexadecenoyl-sn-glycero-3-phosphate + H+  (system)
   Genes: WP_011375184.1 or WP_076632222.1

guanosine deoxyribonucleotides de novo biosynthesis I
1. dGDP kinase, EC 2.7.4.6
   ATP + dGDP -> ADP + dGTP  (system)
   Genes: WP_025015993.1

guanosine deoxyribonucleotides de novo biosynthesis II
1. dGDP kinase, EC 2.7.4.6
   ATP + dGDP -> ADP + dGTP  (system)
   Genes: WP_025015993.1

3,6-anhydro-alpha-L-galactopyranose degradation
1. 2-keto-3-deoxygluconate kinase;2-dehydro-3-deoxygluconokinase;2-keto-3-deoxy-gluconate kinase;2-dehydro-3-deoxy-D-gluconate kinase;2-dehydro-3-deoxygluconate kinase, EC 2.7.1.178, 2.7.1.45
   2-dehydro-3-deoxy-D-gluconate + ATP -> 2-dehydro-3-deoxy-D-gluconate 6-phosphate + ADP + H+  (system)
   Genes: WP_076631977.1

4-deoxy-L-threo-hex-4-enopyranuronate degradation
1. 2-keto-3-deoxygluconate kinase;2-dehydro-3-deoxygluconokinase;2-keto-3-deoxy-gluconate kinase;2-dehydro-3-deoxy-D-gluconate kinase;2-dehydro-3-deoxygluconate kinase, EC 2.7.1.178, 2.7.1.45
   2-dehydro-3-deoxy-D-gluconate + ATP -> 2-dehydro-3-deoxy-D-gluconate 6-phosphate + ADP + H+  (system)
   Genes: WP_076631977.1